Carnitine shuttle (endoplasmic reticular) in Homo sapiens (part 1 of 2)
Subsystem of ecModel_batch (SysBioChalmers/EnzymeConstrained_humanModels), a genome-scale metabolic model of Homo sapiens. It holds 311 reactions and 7 genes.

1. HMR_2778
   L-carnitine [cytosol] + O-acetylcarnitine [endoplasmic reticulum] => L-carnitine [endoplasmic reticulum] + O-acetylcarnitine [cytosol]
   Genes: SLC22A5

2. HMR_2825
   L-carnitine [endoplasmic reticulum] + L-oleoylcarnitine [cytosol] => L-carnitine [cytosol] + L-oleoylcarnitine [endoplasmic reticulum]
   Genes: SLC22A5

3. HMR_2783
   L-carnitine [cytosol] + malonyl-carnitin [endoplasmic reticulum] => L-carnitine [endoplasmic reticulum] + malonyl-carnitin [cytosol]
   Genes: SLC25A20 or SLC25A29

4. HMR_2829
   (9E)-octadecenoylcarnitine [cytosol] + L-carnitine [endoplasmic reticulum] => (9E)-octadecenoylcarnitine [endoplasmic reticulum] + L-carnitine [cytosol]
   Genes: SLC22A5

5. (No1) (HMR_2830No1)
   (9E)-octadecenoylcarnitine [endoplasmic reticulum] + CoA [endoplasmic reticulum] + 7.215e-06 prot_P43155 [extracellular] => (9E)-octadecenoyl-CoA [endoplasmic reticulum] + L-carnitine [endoplasmic reticulum]
   Genes: CRAT

6. HMR_2833
   (6Z,9Z)-octadecadienoylcarnitine [cytosol] + L-carnitine [endoplasmic reticulum] => (6Z,9Z)-octadecadienoylcarnitine [endoplasmic reticulum] + L-carnitine [cytosol]
   Genes: SLC22A5

7. (No1) (HMR_2834No1)
   (6Z,9Z)-octadecadienoylcarnitine [endoplasmic reticulum] + CoA [endoplasmic reticulum] + 7.215e-06 prot_P43155 [extracellular] => (6Z,9Z)-octadecadienoyl-CoA [endoplasmic reticulum] + L-carnitine [endoplasmic reticulum]
   Genes: CRAT

8. HMR_2845
   (8Z,11Z)-eicosadienoylcarnitine [cytosol] + L-carnitine [endoplasmic reticulum] => (8Z,11Z)-eicosadienoylcarnitine [endoplasmic reticulum] + L-carnitine [cytosol]
   Genes: SLC22A5

9. (reversible) (HMR_2845_REV)
   (8Z,11Z)-eicosadienoylcarnitine [endoplasmic reticulum] + L-carnitine [cytosol] => (8Z,11Z)-eicosadienoylcarnitine [cytosol] + L-carnitine [endoplasmic reticulum]
   Genes: SLC22A5

10. HMR_2847
   (5Z,8Z,11Z)-eicosatrienoylcarnitine [cytosol] + L-carnitine [endoplasmic reticulum] => (5Z,8Z,11Z)-eicosatrienoylcarnitine [endoplasmic reticulum] + L-carnitine [cytosol]
   Genes: SLC22A5

11. (reversible) (HMR_2847_REV)
   (5Z,8Z,11Z)-eicosatrienoylcarnitine [endoplasmic reticulum] + L-carnitine [cytosol] => (5Z,8Z,11Z)-eicosatrienoylcarnitine [cytosol] + L-carnitine [endoplasmic reticulum]
   Genes: SLC22A5

12. HMR 2861 (HMR_2861)
   (6Z,9Z,12Z,15Z)-octadecatetraenoylcarnitine [cytosol] + L-carnitine [endoplasmic reticulum] => (6Z,9Z,12Z,15Z)-octadecatetraenoylcarnitine [endoplasmic reticulum] + L-carnitine [cytosol]
   Genes: SLC22A5

13. (reversible) (HMR_2861_REV)
   (6Z,9Z,12Z,15Z)-octadecatetraenoylcarnitine [endoplasmic reticulum] + L-carnitine [cytosol] => (6Z,9Z,12Z,15Z)-octadecatetraenoylcarnitine [cytosol] + L-carnitine [endoplasmic reticulum]
   Genes: SLC22A5

14. HMR_2863
   (8Z,11Z,14Z,17Z)-eicosatetraenoylcarnitine [cytosol] + L-carnitine [endoplasmic reticulum] => (8Z,11Z,14Z,17Z)-eicosatetraenoylcarnitine [endoplasmic reticulum] + L-carnitine [cytosol]
   Genes: SLC22A5

15. (reversible) (HMR_2863_REV)
   (8Z,11Z,14Z,17Z)-eicosatetraenoylcarnitine [endoplasmic reticulum] + L-carnitine [cytosol] => (8Z,11Z,14Z,17Z)-eicosatetraenoylcarnitine [cytosol] + L-carnitine [endoplasmic reticulum]
   Genes: SLC22A5

16. HMR 2865 (HMR_2865)
   (5Z,8Z,11Z,14Z,17Z)-eicosapentaenoylcarnitine [cytosol] + L-carnitine [endoplasmic reticulum] => (5Z,8Z,11Z,14Z,17Z)-eicosapentaenoylcarnitine [endoplasmic reticulum] + L-carnitine [cytosol]
   Genes: SLC22A5

17. (reversible) (HMR_2865_REV)
   (5Z,8Z,11Z,14Z,17Z)-eicosapentaenoylcarnitine [endoplasmic reticulum] + L-carnitine [cytosol] => (5Z,8Z,11Z,14Z,17Z)-eicosapentaenoylcarnitine [cytosol] + L-carnitine [endoplasmic reticulum]
   Genes: SLC22A5

18. HMR_2867
   (7Z,10Z,13Z,16Z,19Z)-docosapentaenoylcarnitine [cytosol] + L-carnitine [endoplasmic reticulum] => (7Z,10Z,13Z,16Z,19Z)-docosapentaenoylcarnitine [endoplasmic reticulum] + L-carnitine [cytosol]
   Genes: SLC22A5

19. (reversible) (HMR_2867_REV)
   (7Z,10Z,13Z,16Z,19Z)-docosapentaenoylcarnitine [endoplasmic reticulum] + L-carnitine [cytosol] => (7Z,10Z,13Z,16Z,19Z)-docosapentaenoylcarnitine [cytosol] + L-carnitine [endoplasmic reticulum]
   Genes: SLC22A5

20. HMR_2871
   (11Z,14Z,17Z)-eicosatrienoylcarnitine [cytosol] + L-carnitine [endoplasmic reticulum] => (11Z,14Z,17Z)-eicosatrienoylcarnitine [endoplasmic reticulum] + L-carnitine [cytosol]
   Genes: SLC22A5

21. (reversible) (HMR_2871_REV)
   (11Z,14Z,17Z)-eicosatrienoylcarnitine [endoplasmic reticulum] + L-carnitine [cytosol] => (11Z,14Z,17Z)-eicosatrienoylcarnitine [cytosol] + L-carnitine [endoplasmic reticulum]
   Genes: SLC22A5

22. HMR_2873
   13,16,19-docosatrienoylcarnitine [cytosol] + L-carnitine [endoplasmic reticulum] => 13,16,19-docosatrienoylcarnitine [endoplasmic reticulum] + L-carnitine [cytosol]
   Genes: SLC22A5

23. (reversible) (HMR_2873_REV)
   13,16,19-docosatrienoylcarnitine [endoplasmic reticulum] + L-carnitine [cytosol] => 13,16,19-docosatrienoylcarnitine [cytosol] + L-carnitine [endoplasmic reticulum]
   Genes: SLC22A5

24. HMR_2875
   10,13,16,19-docosatetraenoylcarnitine [cytosol] + L-carnitine [endoplasmic reticulum] => 10,13,16,19-docosatetraenoylcarnitine [endoplasmic reticulum] + L-carnitine [cytosol]
   Genes: SLC22A5

25. (reversible) (HMR_2875_REV)
   10,13,16,19-docosatetraenoylcarnitine [endoplasmic reticulum] + L-carnitine [cytosol] => 10,13,16,19-docosatetraenoylcarnitine [cytosol] + L-carnitine [endoplasmic reticulum]
   Genes: SLC22A5

26. HMR_2878
   12,15,18,21-tetracosatetraenoylcarnitine [cytosol] + L-carnitine [endoplasmic reticulum] => 12,15,18,21-tetracosatetraenoylcarnitine [endoplasmic reticulum] + L-carnitine [cytosol]
   Genes: SLC22A5

27. (reversible) (HMR_2878_REV)
   12,15,18,21-tetracosatetraenoylcarnitine [endoplasmic reticulum] + L-carnitine [cytosol] => 12,15,18,21-tetracosatetraenoylcarnitine [cytosol] + L-carnitine [endoplasmic reticulum]
   Genes: SLC22A5

28. HMR_2898
   (4Z,7Z,10Z,13Z,16Z)-docosapentaenoylcarnitine [cytosol] + L-carnitine [endoplasmic reticulum] => (4Z,7Z,10Z,13Z,16Z)-docosapentaenoylcarnitine [endoplasmic reticulum] + L-carnitine [cytosol]
   Genes: SLC22A5

29. (reversible) (HMR_2898_REV)
   (4Z,7Z,10Z,13Z,16Z)-docosapentaenoylcarnitine [endoplasmic reticulum] + L-carnitine [cytosol] => (4Z,7Z,10Z,13Z,16Z)-docosapentaenoylcarnitine [cytosol] + L-carnitine [endoplasmic reticulum]
   Genes: SLC22A5

30. HMR_2902
   (13Z,16Z)-docosadienoylcarnitine [cytosol] + L-carnitine [endoplasmic reticulum] => (13Z,16Z)-docosadienoylcarnitine [endoplasmic reticulum] + L-carnitine [cytosol]
   Genes: SLC22A5

31. (reversible) (HMR_2902_REV)
   (13Z,16Z)-docosadienoylcarnitine [endoplasmic reticulum] + L-carnitine [cytosol] => (13Z,16Z)-docosadienoylcarnitine [cytosol] + L-carnitine [endoplasmic reticulum]
   Genes: SLC22A5

32. HMR_2904
   10,13,16-docosatrienoylcarnitine [cytosol] + L-carnitine [endoplasmic reticulum] => 10,13,16-docosatrienoylcarnitine [endoplasmic reticulum] + L-carnitine [cytosol]
   Genes: SLC22A5

33. (reversible) (HMR_2904_REV)
   10,13,16-docosatrienoylcarnitine [endoplasmic reticulum] + L-carnitine [cytosol] => 10,13,16-docosatrienoylcarnitine [cytosol] + L-carnitine [endoplasmic reticulum]
   Genes: SLC22A5

34. HMR_2913
   (15Z)-tetracosenoylcarnitine [cytosol] + L-carnitine [endoplasmic reticulum] => (15Z)-tetracosenoylcarnitine [endoplasmic reticulum] + L-carnitine [cytosol]
   Genes: SLC22A5

35. (reversible) (HMR_2913_REV)
   (15Z)-tetracosenoylcarnitine [endoplasmic reticulum] + L-carnitine [cytosol] => (15Z)-tetracosenoylcarnitine [cytosol] + L-carnitine [endoplasmic reticulum]
   Genes: SLC22A5

36. (reversible) (arm) (arm_HMR_2912_REV)
   (15Z)-tetracosenoylcarnitine + CoA => pmet_HMR_2912_REV  (cytosol)
   Genes: CPT1A or CPT1C or CPT1B

37. (reversible) (No1) (HMR_2912_REVNo1)
   0.0057438 prot_P50416 [extracellular] + pmet_HMR_2912_REV [cytosol] => (15Z)-tetracosenoyl-CoA [cytosol] + L-carnitine [cytosol]
   Genes: CPT1A

38. (arm) (arm_HMR_2912)
   (15Z)-tetracosenoyl-CoA + L-carnitine => pmet_HMR_2912  (cytosol)
   Genes: CPT1A or CPT1C or CPT1B

39. (No1) (HMR_2912No1)
   0.0057438 prot_P50416 [extracellular] + pmet_HMR_2912 [cytosol] => (15Z)-tetracosenoylcarnitine [cytosol] + CoA [cytosol]
   Genes: CPT1A

40. (No2) (HMR_2912No2)
   0.0057438 prot_Q8TCG5 [extracellular] + pmet_HMR_2912 [cytosol] => (15Z)-tetracosenoylcarnitine [cytosol] + CoA [cytosol]
   Genes: CPT1C

41. (No3) (HMR_2912No3)
   0.0057438 prot_Q92523 [extracellular] + pmet_HMR_2912 [cytosol] => (15Z)-tetracosenoylcarnitine [cytosol] + CoA [cytosol]
   Genes: CPT1B

42. HMR_2787
   dodecanoylcarnitine [endoplasmic reticulum] + L-carnitine [cytosol] => dodecanoylcarnitine [cytosol] + L-carnitine [endoplasmic reticulum]
   Genes: SLC22A5

43. (reversible) (HMR_2787_REV)
   dodecanoylcarnitine [cytosol] + L-carnitine [endoplasmic reticulum] => dodecanoylcarnitine [endoplasmic reticulum] + L-carnitine [cytosol]
   Genes: SLC22A5

44. (No1) (HMR_2788No1)
   CoA [endoplasmic reticulum] + dodecanoylcarnitine [endoplasmic reticulum] + 7.215e-06 prot_P43155 [extracellular] => lauroyl-CoA [endoplasmic reticulum] + L-carnitine [endoplasmic reticulum]
   Genes: CRAT

45. (reversible) (No1) (HMR_2788_REVNo1)
   lauroyl-CoA [endoplasmic reticulum] + L-carnitine [endoplasmic reticulum] + 7.215e-06 prot_P43155 [extracellular] => CoA [endoplasmic reticulum] + dodecanoylcarnitine [endoplasmic reticulum]
   Genes: CRAT

46. HMR_2922
   (9Z,12Z,15Z,18Z,21Z)-tetracosapentaenoylcarnitine [cytosol] + L-carnitine [endoplasmic reticulum] => (9Z,12Z,15Z,18Z,21Z)-tetracosapentaenoylcarnitine [endoplasmic reticulum] + L-carnitine [cytosol]
   Genes: SLC22A5

47. (reversible) (HMR_2922_REV)
   (9Z,12Z,15Z,18Z,21Z)-tetracosapentaenoylcarnitine [endoplasmic reticulum] + L-carnitine [cytosol] => (9Z,12Z,15Z,18Z,21Z)-tetracosapentaenoylcarnitine [cytosol] + L-carnitine [endoplasmic reticulum]
   Genes: SLC22A5

48. (reversible) (arm) (arm_HMR_2921_REV)
   (9Z,12Z,15Z,18Z,21Z)-tetracosapentaenoylcarnitine + CoA => pmet_HMR_2921_REV  (cytosol)
   Genes: CPT1A or CPT1C or CPT1B

49. (reversible) (No1) (HMR_2921_REVNo1)
   0.0057438 prot_P50416 [extracellular] + pmet_HMR_2921_REV [cytosol] => (9Z,12Z,15Z,18Z,21Z)-tetracosapentaenoyl-CoA [cytosol] + L-carnitine [cytosol]
   Genes: CPT1A

50. (arm) (arm_HMR_2921)
   (9Z,12Z,15Z,18Z,21Z)-tetracosapentaenoyl-CoA + L-carnitine => pmet_HMR_2921  (cytosol)
   Genes: CPT1A or CPT1C or CPT1B

51. (No1) (HMR_2921No1)
   0.0057438 prot_P50416 [extracellular] + pmet_HMR_2921 [cytosol] => (9Z,12Z,15Z,18Z,21Z)-tetracosapentaenoylcarnitine [cytosol] + CoA [cytosol]
   Genes: CPT1A

52. (No2) (HMR_2921No2)
   0.0057438 prot_Q8TCG5 [extracellular] + pmet_HMR_2921 [cytosol] => (9Z,12Z,15Z,18Z,21Z)-tetracosapentaenoylcarnitine [cytosol] + CoA [cytosol]
   Genes: CPT1C

53. (No3) (HMR_2921No3)
   0.0057438 prot_Q92523 [extracellular] + pmet_HMR_2921 [cytosol] => (9Z,12Z,15Z,18Z,21Z)-tetracosapentaenoylcarnitine [cytosol] + CoA [cytosol]
   Genes: CPT1B

54. HMR_2789
   L-carnitine [cytosol] + tridecanoylcarnitine [endoplasmic reticulum] => L-carnitine [endoplasmic reticulum] + tridecanoylcarnitine [cytosol]
   Genes: SLC22A5

55. HMR_2925
   (9Z,12Z,15Z,18Z)-tetracosatetraenoylcarnitine [cytosol] + L-carnitine [endoplasmic reticulum] => (9Z,12Z,15Z,18Z)-tetracosatetraenoylcarnitine [endoplasmic reticulum] + L-carnitine [cytosol]
   Genes: SLC22A5

56. (reversible) (HMR_2925_REV)
   (9Z,12Z,15Z,18Z)-tetracosatetraenoylcarnitine [endoplasmic reticulum] + L-carnitine [cytosol] => (9Z,12Z,15Z,18Z)-tetracosatetraenoylcarnitine [cytosol] + L-carnitine [endoplasmic reticulum]
   Genes: SLC22A5

57. (reversible) (arm) (arm_HMR_2924_REV)
   (9Z,12Z,15Z,18Z)-tetracosatetraenoylcarnitine + CoA => pmet_HMR_2924_REV  (cytosol)
   Genes: CPT1A or CPT1C or CPT1B

58. (reversible) (No1) (HMR_2924_REVNo1)
   0.0057438 prot_P50416 [extracellular] + pmet_HMR_2924_REV [cytosol] => (9Z,12Z,15Z,18Z)-tetracosatetraenoyl-CoA [cytosol] + L-carnitine [cytosol]
   Genes: CPT1A

59. (arm) (arm_HMR_2924)
   (9Z,12Z,15Z,18Z)-tetracosatetraenoyl-CoA + L-carnitine => pmet_HMR_2924  (cytosol)
   Genes: CPT1A or CPT1C or CPT1B

60. (No1) (HMR_2924No1)
   0.0057438 prot_P50416 [extracellular] + pmet_HMR_2924 [cytosol] => (9Z,12Z,15Z,18Z)-tetracosatetraenoylcarnitine [cytosol] + CoA [cytosol]
   Genes: CPT1A

61. (No2) (HMR_2924No2)
   0.0057438 prot_Q8TCG5 [extracellular] + pmet_HMR_2924 [cytosol] => (9Z,12Z,15Z,18Z)-tetracosatetraenoylcarnitine [cytosol] + CoA [cytosol]
   Genes: CPT1C

62. (No3) (HMR_2924No3)
   0.0057438 prot_Q92523 [extracellular] + pmet_HMR_2924 [cytosol] => (9Z,12Z,15Z,18Z)-tetracosatetraenoylcarnitine [cytosol] + CoA [cytosol]
   Genes: CPT1B

63. HMR_2791
   L-carnitine [cytosol] + tetradecanoylcarnitine [endoplasmic reticulum] => L-carnitine [endoplasmic reticulum] + tetradecanoylcarnitine [cytosol]
   Genes: SLC22A5

64. HMR_2928
   (6Z,9Z,12Z,15Z,18Z)-tetracosapentaenoylcarnitine [cytosol] + L-carnitine [endoplasmic reticulum] => (6Z,9Z,12Z,15Z,18Z)-tetracosapentaenoylcarnitine [endoplasmic reticulum] + L-carnitine [cytosol]
   Genes: SLC22A5

65. (reversible) (HMR_2928_REV)
   (6Z,9Z,12Z,15Z,18Z)-tetracosapentaenoylcarnitine [endoplasmic reticulum] + L-carnitine [cytosol] => (6Z,9Z,12Z,15Z,18Z)-tetracosapentaenoylcarnitine [cytosol] + L-carnitine [endoplasmic reticulum]
   Genes: SLC22A5

66. (reversible) (arm) (arm_HMR_2927_REV)
   (6Z,9Z,12Z,15Z,18Z)-tetracosapentaenoylcarnitine + CoA => pmet_HMR_2927_REV  (cytosol)
   Genes: CPT1A or CPT1C or CPT1B

67. (reversible) (No1) (HMR_2927_REVNo1)
   0.0057438 prot_P50416 [extracellular] + pmet_HMR_2927_REV [cytosol] => (6Z,9Z,12Z,15Z,18Z)-tetracosapentaenoyl-CoA [cytosol] + L-carnitine [cytosol]
   Genes: CPT1A

68. (arm) (arm_HMR_2927)
   (6Z,9Z,12Z,15Z,18Z)-tetracosapentaenoyl-CoA + L-carnitine => pmet_HMR_2927  (cytosol)
   Genes: CPT1A or CPT1C or CPT1B

69. (No1) (HMR_2927No1)
   0.0057438 prot_P50416 [extracellular] + pmet_HMR_2927 [cytosol] => (6Z,9Z,12Z,15Z,18Z)-tetracosapentaenoylcarnitine [cytosol] + CoA [cytosol]
   Genes: CPT1A

70. (No2) (HMR_2927No2)
   0.0057438 prot_Q8TCG5 [extracellular] + pmet_HMR_2927 [cytosol] => (6Z,9Z,12Z,15Z,18Z)-tetracosapentaenoylcarnitine [cytosol] + CoA [cytosol]
   Genes: CPT1C

71. (No3) (HMR_2927No3)
   0.0057438 prot_Q92523 [extracellular] + pmet_HMR_2927 [cytosol] => (6Z,9Z,12Z,15Z,18Z)-tetracosapentaenoylcarnitine [cytosol] + CoA [cytosol]
   Genes: CPT1B

72. HMR_2793
   L-carnitine [cytosol] + tetradecenoylcarnitine(5) [endoplasmic reticulum] => L-carnitine [endoplasmic reticulum] + tetradecenoylcarnitine(5) [cytosol]
   Genes: SLC22A5

73. HMR_2931
   (6Z,9Z,12Z,15Z,18Z,21Z)-tetracosahexaenoylcarnitine [cytosol] + L-carnitine [endoplasmic reticulum] => (6Z,9Z,12Z,15Z,18Z,21Z)-tetracosahexaenoylcarnitine [endoplasmic reticulum] + L-carnitine [cytosol]
   Genes: SLC22A5

74. (reversible) (HMR_2931_REV)
   (6Z,9Z,12Z,15Z,18Z,21Z)-tetracosahexaenoylcarnitine [endoplasmic reticulum] + L-carnitine [cytosol] => (6Z,9Z,12Z,15Z,18Z,21Z)-tetracosahexaenoylcarnitine [cytosol] + L-carnitine [endoplasmic reticulum]
   Genes: SLC22A5

75. (reversible) (arm) (arm_HMR_2930_REV)
   (6Z,9Z,12Z,15Z,18Z,21Z)-tetracosahexaenoylcarnitine + CoA => pmet_HMR_2930_REV  (cytosol)
   Genes: CPT1A or CPT1C or CPT1B

76. (reversible) (No1) (HMR_2930_REVNo1)
   0.0057438 prot_P50416 [extracellular] + pmet_HMR_2930_REV [cytosol] => (6Z,9Z,12Z,15Z,18Z,21Z)-tetracosahexaenoyl-CoA [cytosol] + L-carnitine [cytosol]
   Genes: CPT1A

77. (arm) (arm_HMR_2930)
   (6Z,9Z,12Z,15Z,18Z,21Z)-tetracosahexaenoyl-CoA + L-carnitine => pmet_HMR_2930  (cytosol)
   Genes: CPT1A or CPT1C or CPT1B

78. (No1) (HMR_2930No1)
   0.0057438 prot_P50416 [extracellular] + pmet_HMR_2930 [cytosol] => (6Z,9Z,12Z,15Z,18Z,21Z)-tetracosahexaenoylcarnitine [cytosol] + CoA [cytosol]
   Genes: CPT1A

79. (No2) (HMR_2930No2)
   0.0057438 prot_Q8TCG5 [extracellular] + pmet_HMR_2930 [cytosol] => (6Z,9Z,12Z,15Z,18Z,21Z)-tetracosahexaenoylcarnitine [cytosol] + CoA [cytosol]
   Genes: CPT1C

80. (No3) (HMR_2930No3)
   0.0057438 prot_Q92523 [extracellular] + pmet_HMR_2930 [cytosol] => (6Z,9Z,12Z,15Z,18Z,21Z)-tetracosahexaenoylcarnitine [cytosol] + CoA [cytosol]
   Genes: CPT1B

81. HMR_2795
   L-carnitine [cytosol] + tetradecenoylcarnitine(7) [endoplasmic reticulum] => L-carnitine [endoplasmic reticulum] + tetradecenoylcarnitine(7) [cytosol]
   Genes: SLC22A5

82. (reversible) (HMR_2778_REV)
   L-carnitine [endoplasmic reticulum] + O-acetylcarnitine [cytosol] => L-carnitine [cytosol] + O-acetylcarnitine [endoplasmic reticulum]
   Genes: SLC22A5

83. HMR_2797
   L-carnitine [cytosol] + tetradecenoylcarnitine(9) [endoplasmic reticulum] => L-carnitine [endoplasmic reticulum] + tetradecenoylcarnitine(9) [cytosol]
   Genes: SLC22A5

84. (reversible) (HMR_2783_REV)
   L-carnitine [endoplasmic reticulum] + malonyl-carnitin [cytosol] => L-carnitine [cytosol] + malonyl-carnitin [endoplasmic reticulum]
   Genes: SLC25A20 or SLC25A29

85. HMR_2799
   L-carnitine [cytosol] + pentadecanoylcarnitine [endoplasmic reticulum] => L-carnitine [endoplasmic reticulum] + pentadecanoylcarnitine [cytosol]
   Genes: SLC22A5

86. (reversible) (HMR_2789_REV)
   L-carnitine [endoplasmic reticulum] + tridecanoylcarnitine [cytosol] => L-carnitine [cytosol] + tridecanoylcarnitine [endoplasmic reticulum]
   Genes: SLC22A5

87. HMR_2801
   L-carnitine [cytosol] + L-palmitoylcarnitine [endoplasmic reticulum] => L-carnitine [endoplasmic reticulum] + L-palmitoylcarnitine [cytosol]
   Genes: SLC22A5

88. (reversible) (HMR_2791_REV)
   L-carnitine [endoplasmic reticulum] + tetradecanoylcarnitine [cytosol] => L-carnitine [cytosol] + tetradecanoylcarnitine [endoplasmic reticulum]
   Genes: SLC22A5

89. HMR_2805
   hexadecenoylcarnitine(9) [endoplasmic reticulum] + L-carnitine [cytosol] => hexadecenoylcarnitine(9) [cytosol] + L-carnitine [endoplasmic reticulum]
   Genes: SLC22A5

90. (reversible) (HMR_2805_REV)
   hexadecenoylcarnitine(9) [cytosol] + L-carnitine [endoplasmic reticulum] => hexadecenoylcarnitine(9) [endoplasmic reticulum] + L-carnitine [cytosol]
   Genes: SLC22A5

91. (reversible) (No1) (HMR_2806_REVNo1)
   CoA [endoplasmic reticulum] + hexadecenoylcarnitine(9) [endoplasmic reticulum] + 7.215e-06 prot_P43155 [extracellular] => 7-hexadecenoyl-CoA [endoplasmic reticulum] + L-carnitine [endoplasmic reticulum]
   Genes: CRAT

92. (No1) (HMR_2806No1)
   7-hexadecenoyl-CoA [endoplasmic reticulum] + L-carnitine [endoplasmic reticulum] + 7.215e-06 prot_P43155 [extracellular] => CoA [endoplasmic reticulum] + hexadecenoylcarnitine(9) [endoplasmic reticulum]
   Genes: CRAT

93. (reversible) (HMR_2793_REV)
   L-carnitine [endoplasmic reticulum] + tetradecenoylcarnitine(5) [cytosol] => L-carnitine [cytosol] + tetradecenoylcarnitine(5) [endoplasmic reticulum]
   Genes: SLC22A5

94. HMR_2807
   L-carnitine [cytosol] + palmitoleoyl-carnitine [endoplasmic reticulum] => L-carnitine [endoplasmic reticulum] + palmitoleoyl-carnitine [cytosol]
   Genes: SLC22A5

95. (reversible) (HMR_2795_REV)
   L-carnitine [endoplasmic reticulum] + tetradecenoylcarnitine(7) [cytosol] => L-carnitine [cytosol] + tetradecenoylcarnitine(7) [endoplasmic reticulum]
   Genes: SLC22A5

96. HMR_2811
   heptadecanoylcarnitine [endoplasmic reticulum] + L-carnitine [cytosol] => heptadecanoylcarnitine [cytosol] + L-carnitine [endoplasmic reticulum]
   Genes: SLC22A5

97. (reversible) (HMR_2811_REV)
   heptadecanoylcarnitine [cytosol] + L-carnitine [endoplasmic reticulum] => heptadecanoylcarnitine [endoplasmic reticulum] + L-carnitine [cytosol]
   Genes: SLC22A5

98. (No1) (HMR_2812No1)
   CoA [endoplasmic reticulum] + heptadecanoylcarnitine [endoplasmic reticulum] + 7.215e-06 prot_P43155 [extracellular] => heptadecanoyl-CoA [endoplasmic reticulum] + L-carnitine [endoplasmic reticulum]
   Genes: CRAT

99. (reversible) (No1) (HMR_2812_REVNo1)
   heptadecanoyl-CoA [endoplasmic reticulum] + L-carnitine [endoplasmic reticulum] + 7.215e-06 prot_P43155 [extracellular] => CoA [endoplasmic reticulum] + heptadecanoylcarnitine [endoplasmic reticulum]
   Genes: CRAT

100. (reversible) (HMR_2797_REV)
   L-carnitine [endoplasmic reticulum] + tetradecenoylcarnitine(9) [cytosol] => L-carnitine [cytosol] + tetradecenoylcarnitine(9) [endoplasmic reticulum]
   Genes: SLC22A5

101. HMR_2813
   heptadecenoylcarnitine(7) [endoplasmic reticulum] + L-carnitine [cytosol] => heptadecenoylcarnitine(7) [cytosol] + L-carnitine [endoplasmic reticulum]
   Genes: SLC22A5

102. (reversible) (HMR_2813_REV)
   heptadecenoylcarnitine(7) [cytosol] + L-carnitine [endoplasmic reticulum] => heptadecenoylcarnitine(7) [endoplasmic reticulum] + L-carnitine [cytosol]
   Genes: SLC22A5

103. (reversible) (No1) (HMR_2814_REVNo1)
   CoA [endoplasmic reticulum] + heptadecenoylcarnitine(7) [endoplasmic reticulum] + 7.215e-06 prot_P43155 [extracellular] => (10Z)-heptadecenoyl-CoA [endoplasmic reticulum] + L-carnitine [endoplasmic reticulum]
   Genes: CRAT

104. (No1) (HMR_2814No1)
   (10Z)-heptadecenoyl-CoA [endoplasmic reticulum] + L-carnitine [endoplasmic reticulum] + 7.215e-06 prot_P43155 [extracellular] => CoA [endoplasmic reticulum] + heptadecenoylcarnitine(7) [endoplasmic reticulum]
   Genes: CRAT

105. (reversible) (HMR_2799_REV)
   L-carnitine [endoplasmic reticulum] + pentadecanoylcarnitine [cytosol] => L-carnitine [cytosol] + pentadecanoylcarnitine [endoplasmic reticulum]
   Genes: SLC22A5

106. HMR_2815
   heptadecenoylcarnitine(8) [endoplasmic reticulum] + L-carnitine [cytosol] => heptadecenoylcarnitine(8) [cytosol] + L-carnitine [endoplasmic reticulum]
   Genes: SLC22A5

107. (reversible) (HMR_2815_REV)
   heptadecenoylcarnitine(8) [cytosol] + L-carnitine [endoplasmic reticulum] => heptadecenoylcarnitine(8) [endoplasmic reticulum] + L-carnitine [cytosol]
   Genes: SLC22A5

108. (reversible) (No1) (HMR_2816_REVNo1)
   CoA [endoplasmic reticulum] + heptadecenoylcarnitine(8) [endoplasmic reticulum] + 7.215e-06 prot_P43155 [extracellular] => 9-heptadecenoyl-CoA [endoplasmic reticulum] + L-carnitine [endoplasmic reticulum]
   Genes: CRAT

109. (No1) (HMR_2816No1)
   9-heptadecenoyl-CoA [endoplasmic reticulum] + L-carnitine [endoplasmic reticulum] + 7.215e-06 prot_P43155 [extracellular] => CoA [endoplasmic reticulum] + heptadecenoylcarnitine(8) [endoplasmic reticulum]
   Genes: CRAT

110. (reversible) (HMR_2801_REV)
   L-carnitine [endoplasmic reticulum] + L-palmitoylcarnitine [cytosol] => L-carnitine [cytosol] + L-palmitoylcarnitine [endoplasmic reticulum]
   Genes: SLC22A5

111. HMR 2817 (HMR_2817)
   L-carnitine [cytosol] + stearoylcarnitine [endoplasmic reticulum] => L-carnitine [endoplasmic reticulum] + stearoylcarnitine [cytosol]
   Genes: SLC22A5

112. (reversible) (HMR_2807_REV)
   L-carnitine [endoplasmic reticulum] + palmitoleoyl-carnitine [cytosol] => L-carnitine [cytosol] + palmitoleoyl-carnitine [endoplasmic reticulum]
   Genes: SLC22A5

113. HMR 2821 (HMR_2821)
   L-carnitine [cytosol] + octadecenoylcarnitine(5) [endoplasmic reticulum] => L-carnitine [endoplasmic reticulum] + octadecenoylcarnitine(5) [cytosol]
   Genes: SLC22A5

114. (reversible) (HMR_2817_REV)
   L-carnitine [endoplasmic reticulum] + stearoylcarnitine [cytosol] => L-carnitine [cytosol] + stearoylcarnitine [endoplasmic reticulum]
   Genes: SLC22A5

115. HMR_2823
   L-carnitine [cytosol] + octadecenoylcarnitine(7) [endoplasmic reticulum] => L-carnitine [endoplasmic reticulum] + octadecenoylcarnitine(7) [cytosol]
   Genes: SLC22A5

116. (reversible) (HMR_2821_REV)
   L-carnitine [endoplasmic reticulum] + octadecenoylcarnitine(5) [cytosol] => L-carnitine [cytosol] + octadecenoylcarnitine(5) [endoplasmic reticulum]
   Genes: SLC22A5

117. HMR_2831
   L-carnitine [cytosol] + octadecenoylcarnitine(11) [endoplasmic reticulum] => L-carnitine [endoplasmic reticulum] + octadecenoylcarnitine(11) [cytosol]
   Genes: SLC22A5

118. (reversible) (HMR_2823_REV)
   L-carnitine [endoplasmic reticulum] + octadecenoylcarnitine(7) [cytosol] => L-carnitine [cytosol] + octadecenoylcarnitine(7) [endoplasmic reticulum]
   Genes: SLC22A5

119. HMR_2835
   L-carnitine [cytosol] + nonadecanoylcarnitine [endoplasmic reticulum] => L-carnitine [endoplasmic reticulum] + nonadecanoylcarnitine [cytosol]
   Genes: SLC22A5

120. (reversible) (HMR_2831_REV)
   L-carnitine [endoplasmic reticulum] + octadecenoylcarnitine(11) [cytosol] => L-carnitine [cytosol] + octadecenoylcarnitine(11) [endoplasmic reticulum]
   Genes: SLC22A5

121. HMR_2837
   eicosanoylcarnitine [endoplasmic reticulum] + L-carnitine [cytosol] => eicosanoylcarnitine [cytosol] + L-carnitine [endoplasmic reticulum]
   Genes: SLC22A5

122. (reversible) (HMR_2837_REV)
   eicosanoylcarnitine [cytosol] + L-carnitine [endoplasmic reticulum] => eicosanoylcarnitine [endoplasmic reticulum] + L-carnitine [cytosol]
   Genes: SLC22A5

123. (No1) (HMR_2838No1)
   CoA [endoplasmic reticulum] + eicosanoylcarnitine [endoplasmic reticulum] + 7.215e-06 prot_P43155 [extracellular] => eicosanoyl-CoA [endoplasmic reticulum] + L-carnitine [endoplasmic reticulum]
   Genes: CRAT

124. (reversible) (No1) (HMR_2838_REVNo1)
   eicosanoyl-CoA [endoplasmic reticulum] + L-carnitine [endoplasmic reticulum] + 7.215e-06 prot_P43155 [extracellular] => CoA [endoplasmic reticulum] + eicosanoylcarnitine [endoplasmic reticulum]
   Genes: CRAT

125. (reversible) (HMR_2835_REV)
   L-carnitine [endoplasmic reticulum] + nonadecanoylcarnitine [cytosol] => L-carnitine [cytosol] + nonadecanoylcarnitine [endoplasmic reticulum]
   Genes: SLC22A5

126. HMR_2839
   eicosenoylcarnitine(9) [endoplasmic reticulum] + L-carnitine [cytosol] => eicosenoylcarnitine(9) [cytosol] + L-carnitine [endoplasmic reticulum]
   Genes: SLC22A5

127. (reversible) (HMR_2839_REV)
   eicosenoylcarnitine(9) [cytosol] + L-carnitine [endoplasmic reticulum] => eicosenoylcarnitine(9) [endoplasmic reticulum] + L-carnitine [cytosol]
   Genes: SLC22A5

128. (reversible) (No1) (HMR_2840_REVNo1)
   CoA [endoplasmic reticulum] + eicosenoylcarnitine(9) [endoplasmic reticulum] + 7.215e-06 prot_P43155 [extracellular] => (11Z)-eicosenoyl-CoA [endoplasmic reticulum] + L-carnitine [endoplasmic reticulum]
   Genes: CRAT

129. (No1) (HMR_2840No1)
   (11Z)-eicosenoyl-CoA [endoplasmic reticulum] + L-carnitine [endoplasmic reticulum] + 7.215e-06 prot_P43155 [extracellular] => CoA [endoplasmic reticulum] + eicosenoylcarnitine(9) [endoplasmic reticulum]
   Genes: CRAT

130. (reversible) (HMR_2841_REV)
   eicosenoylcarnitine(11) [cytosol] + L-carnitine [endoplasmic reticulum] => eicosenoylcarnitine(11) [endoplasmic reticulum] + L-carnitine [cytosol]
   Genes: SLC22A5

131. HMR_2841
   eicosenoylcarnitine(11) [endoplasmic reticulum] + L-carnitine [cytosol] => eicosenoylcarnitine(11) [cytosol] + L-carnitine [endoplasmic reticulum]
   Genes: SLC22A5

132. (reversible) (HMR_2843_REV)
   eicosenoylcarnitine(7) [cytosol] + L-carnitine [endoplasmic reticulum] => eicosenoylcarnitine(7) [endoplasmic reticulum] + L-carnitine [cytosol]
   Genes: SLC22A5

133. HMR_2843
   eicosenoylcarnitine(7) [endoplasmic reticulum] + L-carnitine [cytosol] => eicosenoylcarnitine(7) [cytosol] + L-carnitine [endoplasmic reticulum]
   Genes: SLC22A5

134. (reversible) (HMR_2849_REV)
   heneicosanoylcarnitine [cytosol] + L-carnitine [endoplasmic reticulum] => heneicosanoylcarnitine [endoplasmic reticulum] + L-carnitine [cytosol]
   Genes: SLC22A5

135. HMR_2849
   heneicosanoylcarnitine [endoplasmic reticulum] + L-carnitine [cytosol] => heneicosanoylcarnitine [cytosol] + L-carnitine [endoplasmic reticulum]
   Genes: SLC22A5

136. (reversible) (HMR_2851_REV)
   docosanoylcarnitine [cytosol] + L-carnitine [endoplasmic reticulum] => docosanoylcarnitine [endoplasmic reticulum] + L-carnitine [cytosol]
   Genes: SLC22A5

137. HMR 2851 (HMR_2851)
   docosanoylcarnitine [endoplasmic reticulum] + L-carnitine [cytosol] => docosanoylcarnitine [cytosol] + L-carnitine [endoplasmic reticulum]
   Genes: SLC22A5

138. (reversible) (HMR_2853_REV)
   docosenoylcarnitine [cytosol] + L-carnitine [endoplasmic reticulum] => docosenoylcarnitine [endoplasmic reticulum] + L-carnitine [cytosol]
   Genes: SLC22A5

139. HMR_2853
   docosenoylcarnitine [endoplasmic reticulum] + L-carnitine [cytosol] => docosenoylcarnitine [cytosol] + L-carnitine [endoplasmic reticulum]
   Genes: SLC22A5

140. (reversible) (HMR_2855_REV)
   docosenoylcarnitine(11) [cytosol] + L-carnitine [endoplasmic reticulum] => docosenoylcarnitine(11) [endoplasmic reticulum] + L-carnitine [cytosol]
   Genes: SLC22A5

141. HMR_2855
   docosenoylcarnitine(11) [endoplasmic reticulum] + L-carnitine [cytosol] => docosenoylcarnitine(11) [cytosol] + L-carnitine [endoplasmic reticulum]
   Genes: SLC22A5

142. (reversible) (HMR_2857_REV)
   L-carnitine [endoplasmic reticulum] + octadecatrienoylcarnitine [cytosol] => L-carnitine [cytosol] + octadecatrienoylcarnitine [endoplasmic reticulum]
   Genes: SLC22A5

143. HMR 2857 (HMR_2857)
   L-carnitine [cytosol] + octadecatrienoylcarnitine [endoplasmic reticulum] => L-carnitine [endoplasmic reticulum] + octadecatrienoylcarnitine [cytosol]
   Genes: SLC22A5

144. (reversible) (HMR_2869_REV)
   docosahexaenoylcarnitine [cytosol] + L-carnitine [endoplasmic reticulum] => docosahexaenoylcarnitine [endoplasmic reticulum] + L-carnitine [cytosol]
   Genes: SLC22A5

145. HMR_2869
   docosahexaenoylcarnitine [endoplasmic reticulum] + L-carnitine [cytosol] => docosahexaenoylcarnitine [cytosol] + L-carnitine [endoplasmic reticulum]
   Genes: SLC22A5

146. (reversible) (HMR_2880_REV)
   L-carnitine [endoplasmic reticulum] + linoleic-carnitine [cytosol] => L-carnitine [cytosol] + linoleic-carnitine [endoplasmic reticulum]
   Genes: SLC22A5

147. HMR_2880
   L-carnitine [cytosol] + linoleic-carnitine [endoplasmic reticulum] => L-carnitine [endoplasmic reticulum] + linoleic-carnitine [cytosol]
   Genes: SLC22A5

148. (reversible) (HMR_2884_REV)
   gamma-linolenoylcarnitine [cytosol] + L-carnitine [endoplasmic reticulum] => gamma-linolenoylcarnitine [endoplasmic reticulum] + L-carnitine [cytosol]
   Genes: SLC22A5

149. HMR 2884 (HMR_2884)
   gamma-linolenoylcarnitine [endoplasmic reticulum] + L-carnitine [cytosol] => gamma-linolenoylcarnitine [cytosol] + L-carnitine [endoplasmic reticulum]
   Genes: SLC22A5

150. (reversible) (HMR_2888_REV)
   eicosatrienoylcarnitine [cytosol] + L-carnitine [endoplasmic reticulum] => eicosatrienoylcarnitine [endoplasmic reticulum] + L-carnitine [cytosol]
   Genes: SLC22A5

151. HMR 2888 (HMR_2888)
   eicosatrienoylcarnitine [endoplasmic reticulum] + L-carnitine [cytosol] => eicosatrienoylcarnitine [cytosol] + L-carnitine [endoplasmic reticulum]
   Genes: SLC22A5

152. (reversible) (HMR_2892_REV)
   arachidonyl-carnitine [cytosol] + L-carnitine [endoplasmic reticulum] => arachidonyl-carnitine [endoplasmic reticulum] + L-carnitine [cytosol]
   Genes: SLC22A5

153. HMR_2892
   arachidonyl-carnitine [endoplasmic reticulum] + L-carnitine [cytosol] => arachidonyl-carnitine [cytosol] + L-carnitine [endoplasmic reticulum]
   Genes: SLC22A5

154. (reversible) (HMR_2896_REV)
   L-carnitine [endoplasmic reticulum] + ocosatetraenoylcarnitine [cytosol] => L-carnitine [cytosol] + ocosatetraenoylcarnitine [endoplasmic reticulum]
   Genes: SLC22A5

155. HMR_2896
   L-carnitine [cytosol] + ocosatetraenoylcarnitine [endoplasmic reticulum] => L-carnitine [endoplasmic reticulum] + ocosatetraenoylcarnitine [cytosol]
   Genes: SLC22A5

156. (reversible) (HMR_2900_REV)
   eicosadienoylcarnitine [cytosol] + L-carnitine [endoplasmic reticulum] => eicosadienoylcarnitine [endoplasmic reticulum] + L-carnitine [cytosol]
   Genes: SLC22A5

157. HMR_2900
   eicosadienoylcarnitine [endoplasmic reticulum] + L-carnitine [cytosol] => eicosadienoylcarnitine [cytosol] + L-carnitine [endoplasmic reticulum]
   Genes: SLC22A5

158. (reversible) (HMR_2907_REV)
   L-carnitine [endoplasmic reticulum] + tricosanoylcarnitine [cytosol] => L-carnitine [cytosol] + tricosanoylcarnitine [endoplasmic reticulum]
   Genes: SLC22A5

159. HMR_2907
   L-carnitine [cytosol] + tricosanoylcarnitine [endoplasmic reticulum] => L-carnitine [endoplasmic reticulum] + tricosanoylcarnitine [cytosol]
   Genes: SLC22A5

160. (reversible) (HMR_2910_REV)
   L-carnitine [endoplasmic reticulum] + tetracosanoylcarnitine [cytosol] => L-carnitine [cytosol] + tetracosanoylcarnitine [endoplasmic reticulum]
   Genes: SLC22A5

161. HMR_2910
   L-carnitine [cytosol] + tetracosanoylcarnitine [endoplasmic reticulum] => L-carnitine [endoplasmic reticulum] + tetracosanoylcarnitine [cytosol]
   Genes: SLC22A5

162. (reversible) (HMR_2916_REV)
   hexacosanoylcarnitine [cytosol] + L-carnitine [endoplasmic reticulum] => hexacosanoylcarnitine [endoplasmic reticulum] + L-carnitine [cytosol]
   Genes: SLC22A5

163. HMR_2916
   hexacosanoylcarnitine [endoplasmic reticulum] + L-carnitine [cytosol] => hexacosanoylcarnitine [cytosol] + L-carnitine [endoplasmic reticulum]
   Genes: SLC22A5

164. (arm) (arm_HMR_2915)
   CoA + hexacosanoylcarnitine => pmet_HMR_2915  (cytosol)
   Genes: CPT1A or CPT1C or CPT1B

165. (No1) (HMR_2915No1)
   0.0057438 prot_P50416 [extracellular] + pmet_HMR_2915 [cytosol] => hexacosanoyl-CoA [cytosol] + L-carnitine [cytosol]
   Genes: CPT1A

166. (reversible) (arm) (arm_HMR_2915_REV)
   hexacosanoyl-CoA + L-carnitine => pmet_HMR_2915_REV  (cytosol)
   Genes: CPT1A or CPT1C or CPT1B

167. (reversible) (No1) (HMR_2915_REVNo1)
   0.0057438 prot_P50416 [extracellular] + pmet_HMR_2915_REV [cytosol] => CoA [cytosol] + hexacosanoylcarnitine [cytosol]
   Genes: CPT1A

168. (reversible) (No2) (HMR_2915_REVNo2)
   0.0057438 prot_Q8TCG5 [extracellular] + pmet_HMR_2915_REV [cytosol] => CoA [cytosol] + hexacosanoylcarnitine [cytosol]
   Genes: CPT1C

169. (reversible) (No3) (HMR_2915_REVNo3)
   0.0057438 prot_Q92523 [extracellular] + pmet_HMR_2915_REV [cytosol] => CoA [cytosol] + hexacosanoylcarnitine [cytosol]
   Genes: CPT1B

170. HMR_2919
   hexacosenoylcarnitine [endoplasmic reticulum] + L-carnitine [cytosol] => hexacosenoylcarnitine [cytosol] + L-carnitine [endoplasmic reticulum]
   Genes: SLC22A5

171. (reversible) (HMR_2919_REV)
   hexacosenoylcarnitine [cytosol] + L-carnitine [endoplasmic reticulum] => hexacosenoylcarnitine [endoplasmic reticulum] + L-carnitine [cytosol]
   Genes: SLC22A5